Purine metabolism (AlexandruMihai18/Cellular-Signaling-Benchmark): Reactions with no subsystem
Organism: an organism or community that the file does not name
15 reactions.

- Urea => H2CO3 + NH3 in the purine metabolism. rn:R13420, no gene assigned.
- ATP => dATP in the purine metabolism. rn:R11634, no gene assigned.
- GTP => dGTP in the purine metabolism. rn:R11633, no gene assigned.
- Oxamate => Oxalate + NH3 in the purine metabolism. rn:R11617, no gene assigned.
- Allantoate => Carbamoylphosphate + Ureidoglycine in the purine metabolism. rn:R12703, no gene assigned.
- Ureidoglycine => Glycine + Oxalurate in the purine metabolism. rn:R10908, no gene assigned.
- dGMP => C22395 in the purine metabolism. rn:R12786, no gene assigned.
- C22395 => C22441 in the purine metabolism. rn:R12851, no gene assigned.
- C22441 => C22442 in the purine metabolism. rn:R12852, no gene assigned.
- C22442 => C22443 in the purine metabolism. rn:R12853, no gene assigned.
- AMP => Adenine in the purine metabolism. rn:R10836, no gene assigned.
- Adenine => C22499 in the purine metabolism. rn:R12987, no gene assigned.
- C22499 => C22500 in the purine metabolism. rn:R12988, no gene assigned.
- C22499 => C22500 in the purine metabolism. rn:R12990, no gene assigned.
- Adenine => C22499 in the purine metabolism. rn:R12989, no gene assigned.